2016_01_11_model (marichards/methanococcus): Coenzyme A Biosynthesis; Branched Chain Amino Acid Biosynthesis
Organism: an organism or community that the file does not name
5 reactions and 2 genes.

1. (R)-2,3-Dihydroxy-3-methylpentanoate:NADP+ oxidoreductase, EC 1.1.1.86
   NADP + 2,3-Dihydroxy-3-methylvalerate <-> H+ + NADPH + (R)-3-Hydroxy-3-methyl-2-oxopentanoate  (cytosol)
   Genes: mmp0654

2. (S)-2-Aceto-2-hydroxybutanoate:NADP+ oxidoreductase (isomerizing), EC 1.1.1.86, 5.4.99.3
   2-Aceto-2-hydroxybutanoate <-> (R)-3-Hydroxy-3-methyl-2-oxopentanoate  (cytosol)
   Genes: mmp0654

3. 2,3-Dihydroxy-3-methylbutanoate:NADP+ oxidoreductase (isomerizing), EC 1.1.1.86
   H+ + NADPH + ALCTT <-> NADP + 2,3-Dihydroxy-isovalerate  (cytosol)
   Genes: mmp0654

4. (R)-2,3-Dihydroxy-3-methylbutanoate:NADP+ oxidoreductase, EC 1.1.1.86
   NADP + 2,3-Dihydroxy-isovalerate <-> H+ + NADPH + 2-Oxo-3-hydroxyisovalerate  (cytosol)
   Genes: mmp0654

5. (R)-Pantoate:NADP+ 2-oxidoreductase, EC 1.1.1.169
   NADP + Pantoate <-> H+ + NADPH + 2-Dehydropantoate  (cytosol)
   Genes: mmp0672 or mmp0654

Genes: mmp0654, mmp0672